Path2Models BMID000000140857: Nitrogen metabolism
Organism: Lactococcus lactis subsp. lactis (strain IL1403)
7 reactions and 8 genes.
The model assigns no subsystems; reactions are grouped by the KEGG pathway of their KEGG reaction, so a group may be only a fragment of its pathway. Arrows are two-way because the pipeline did not curate directions.

1. L-Glutamate:ammonia ligase (ADP-forming), EC 6.3.1.2
   H(+) + L-glutamine zwitterion + ADP + phosphate <-> NH4(+) + ATP + L-glutamate  (intracellular)
   Genes: L0118

2. L-Glutamate:NADP+ oxidoreductase (transaminating), EC 1.4.1.13
   H(+) + 2-oxoglutarate + L-glutamine zwitterion + NADPH <-> NADP(+) + 2 L-glutamate  (intracellular)
   Genes: L0119 or L114827 or L00396 or L0095

3. L-glutamate:NAD+ oxidoreductase (transaminating), EC 1.4.1.14
   H(+) + NADH(2-) + 2-oxoglutarate + L-glutamine zwitterion <-> NAD(+) + 2 L-glutamate  (intracellular)
   Genes: L0119 or L114827 or L00396 or L0095

4. L-glutamate:NAD+ oxidoreductase (deaminating), EC 1.4.1.2, 1.4.1.3, 1.4.1.4
   H2O + NAD(+) + L-glutamate <-> H(+) + NADH(2-) + NH4(+) + 2-oxoglutarate  (intracellular)
   Genes: L0119 or L114827

5. L-Glutamate:NADP+ oxidoreductase (deaminating), EC 1.4.1.13, 1.4.1.2, 1.4.1.3, 1.4.1.4
   H2O + NADP(+) + L-glutamate <-> H(+) + NH4(+) + 2-oxoglutarate + NADPH  (intracellular)
   Genes: L0119 or L114827

6. Carbon-dioxide:ammonia ligase (ADP-forming,carbamate-phosphorylating), EC 6.3.4.16
   3 H(+) + carbamoyl phosphate(2-) + 2 ADP + phosphate <-> CO(2) + NH4(+) + H2O + 2 ATP  (intracellular)
   Genes: L0112 or L92850 or L93826

7. ATP:carbamate phosphotransferase, EC 2.7.2.2, 6.3.4.16
   ATP + carbamate <-> carbamoyl phosphate(2-) + ADP  (intracellular)
   Genes: L0112 or L92850 or L93826